One subsystem of Achromobacter xylosoxidans GCA_001815885.1 (cristalzucsd/Achromobacter_xylosoxidans), a genome-scale metabolic model of Achromobacter xylosoxidans: 250 reactions and 201 genes (part 1 of 2).
The model file names no subsystems; reactions are grouped by the subsystem or pathway that their identifiers have in BiGG, VMH, KEGG or MetaCyc, so a group may be only a fragment of its pathway.

- Phosphoenolpyruvate [cytoplasm] + Sucrose [periplasm] -> Pyruvate [cytoplasm] + Sucrose 6-phosphate [cytoplasm]. Sucrose transport via PEP:Pyr  (periplasm), encoded by G_OFS47834__46__1.
- Pyruvate [periplasm] + H+ [periplasm] <-> H+ [cytoplasm] + Pyruvate [cytoplasm]. Pyruvate reversible transport via proton symport (periplasm), no gene assigned.
- ATP [cytoplasm] + H2O [cytoplasm] + Taurine [periplasm] -> H+ [cytoplasm] + ADP [cytoplasm] + Phosphate [cytoplasm] + Taurine [cytoplasm]. Taurine transport via ABC system (periplasm) (EC 3.6.3.36), encoded by G_OFS28004__46__1 or G_OFS26804__46__1 or G_OFS31434__46__1 or G_OFS69039__46__1 or G_OFS47188__46__1.
- H+ [periplasm] + 2-Oxoglutarate [periplasm] <-> 2-Oxoglutarate [cytoplasm] + H+ [cytoplasm]. 2-oxoglutarate reversible transport via symport (periplasm), encoded by G_OFS50310__46__1 or G_OFS50310__46__1 or G_OFS57462__46__1.
- Phosphoenolpyruvate [cytoplasm] + Trehalose [periplasm] -> Alpha,alpha'-Trehalose 6-phosphate [cytoplasm] + Pyruvate [cytoplasm]. Trehalose transport via PEP:Pyr PTS (periplasm) (EC 2.7.1.69), encoded by G_OFS40020__46__1.
- L-Valine [periplasm] + ATP [cytoplasm] + H2O [cytoplasm] -> H+ [cytoplasm] + ADP [cytoplasm] + Phosphate [cytoplasm] + L-Valine [cytoplasm]. L-valine transport via ABC system (periplasm), encoded by (G_OFS31111__46__1 or G_OFS27323__46__1 or G_OFS27323__46__1 or G_OFS34745__46__1 or G_OFS47581__46__1 or G_OFS33941__46__1 or G_OFS51872__46__1) and (G_OFS27322__46__1 or G_OFS34744__46__1 or G_OFS47580__46__1 or G_OFS50674__46__1 or G_OFS33940__46__1 or G_OFS51871__46__1) and (G_OFS27321__46__1 or G_OFS47579__46__1 or G_OFS33939__46__1) and (G_OFS27320__46__1 or G_OFS47578__46__1 or G_OFS33938__46__1) and (G_OFS27319__46__1 or G_OFS64317__46__1).
- H+ [periplasm] + Acetoacetate [periplasm] <-> H+ [cytoplasm] + Acetoacetate [cytoplasm]. Acetoacetate transport via proton symport  (periplasm), encoded by G_OFS58143__46__1.
- Phosphoenolpyruvate [cytoplasm] + N-Acetyl-D-mannosamine [periplasm] -> N-Acetyl-D-mannosamine 6-phosphate [cytoplasm] + Pyruvate [cytoplasm]. N-acetyl-D-mannosamine transport via PTS  (periplasm), no gene assigned.
- Sodium [periplasm] + Acetate [periplasm] -> Acetate [cytoplasm] + Sodium [cytoplasm]. Na+/Acetate symport (periplasm), encoded by G_OFS44694__46__1.
- H+ [periplasm] + Adenine [periplasm] <-> H+ [cytoplasm] + Adenine [cytoplasm]. Adenine transport via proton symport (reversible) (periplasm), encoded by G_OFS36461__46__1 or G_OFS33559__46__1 or G_OFS33559__46__1.
- CO2 [periplasm] <-> CO2 [cytoplasm]. CO2 transporter via diffusion (periplasm), spontaneous (no gene).
- ATP [cytoplasm] + H2O [cytoplasm] + L-Alanine [periplasm] -> H+ [cytoplasm] + ADP [cytoplasm] + Phosphate [cytoplasm] + L-Alanine [cytoplasm]. L-alanine transport via ABC system (periplasm), encoded by (G_OFS31111__46__1 or G_OFS27323__46__1 or G_OFS27323__46__1 or G_OFS34745__46__1 or G_OFS47581__46__1 or G_OFS33941__46__1 or G_OFS51872__46__1) and (G_OFS27322__46__1 or G_OFS34744__46__1 or G_OFS47580__46__1 or G_OFS50674__46__1 or G_OFS33940__46__1 or G_OFS51871__46__1) and (G_OFS27321__46__1 or G_OFS47579__46__1 or G_OFS33939__46__1) and (G_OFS27320__46__1 or G_OFS47578__46__1 or G_OFS33938__46__1) and (G_OFS27319__46__1 or G_OFS64317__46__1).
- H+ [periplasm] + L-Aspartate [periplasm] -> H+ [cytoplasm] + L-Aspartate [cytoplasm]. L-aspartate transport in via proton symport (periplasm), encoded by G_OFS69811__46__1.
- L-Aspartate [periplasm] <-> L-Aspartate [cytoplasm]. L-aspartate uptake via facillitated diffusion, encoded by G_OFS50683__46__1.
- Guanine [periplasm] <-> Guanine [cytoplasm]. Guanine transport via diffusion (periplasm), encoded by G_OFS33559__46__1.
- 2 H+ [periplasm] + L-Aspartate [periplasm] -> 2 H+ [cytoplasm] + L-Aspartate [cytoplasm]. Aspartate transport via proton symport (2 H) (periplasm), encoded by G_OFS69811__46__1.
- Hypoxanthine [periplasm] <-> Hypoxanthine [cytoplasm]. Hypoxanthine transport (periplasm), encoded by G_OFS33559__46__1.
- Nicotinate [periplasm] -> Nicotinate [cytoplasm]. Nicotinic acid uptake (periplasm), no gene assigned.
- Gamma-butyrobetaine [cytoplasm] + L-Carnitine [periplasm] -> Gamma-butyrobetaine [periplasm] + L-Carnitine [cytoplasm]. Carnitine/butyrobetaine antiporter (periplasm), encoded by G_OFS39214__46__1.
- Fumarate [periplasm] + 2 H+ [periplasm] -> 2 H+ [cytoplasm] + Fumarate [cytoplasm]. Fumarate transport via proton symport (2 H) (periplasm), encoded by G_OFS69811__46__1.
- Fumarate [periplasm] <-> Fumarate [cytoplasm]. Fumarate transport via diffusion in (periplasm), encoded by G_OFS50683__46__1.
- Fumarate [periplasm] + Succinate [cytoplasm] <-> Succinate [periplasm] + Fumarate [cytoplasm]. Succinate:fumarate antiporter (periplasm), no gene assigned.
- 2 H+ [periplasm] + Succinate [periplasm] -> 2 H+ [cytoplasm] + Succinate [cytoplasm]. Succinate transport via proton symport (2 H) (periplasm), encoded by G_OFS69811__46__1 or G_OFS47947__46__1.
- L-tartrate [periplasm] + Succinate [cytoplasm] <-> L-tartrate [cytoplasm] + Succinate [periplasm]. Tartrate/succinate antiporter (periplasm), encoded by G_OFS50650__46__1.
- L-Malate [periplasm] + Succinate [cytoplasm] <-> Succinate [periplasm] + L-Malate [cytoplasm]. Succinate:malate antiporter (periplasm), no gene assigned.
- Succinate [periplasm] <-> Succinate [cytoplasm]. Succinate transport via diffusion in (periplasm), encoded by G_OFS50683__46__1.
- Citrate [periplasm] + Succinate [cytoplasm] -> Succinate [periplasm] + Citrate [cytoplasm]. Citrate transport via succinate antiport (periplasm), encoded by G_OFS50650__46__1.
- H+ [periplasm] + Cytosine [periplasm] -> H+ [cytoplasm] + Cytosine [cytoplasm]. Cytosine transport in via proton symport (periplasm), no gene assigned.
- Acetaldehyde [periplasm] <-> Acetaldehyde [cytoplasm]. Acetaldehyde reversible transport (periplasm), spontaneous (no gene).
- H+ [periplasm] + 2-Dehydro-3-deoxy-D-gluconate [periplasm] <-> 2-Dehydro-3-deoxy-D-gluconate [cytoplasm] + H+ [cytoplasm]. 2-dehydro-3-deoxy-D-gluconate transport via proton symport, reversible (periplasm), encoded by G_OFS29698__46__1.
- ATP [cytoplasm] + Butanesulfonate [periplasm] + H2O [cytoplasm] -> H+ [cytoplasm] + ADP [cytoplasm] + Phosphate [cytoplasm] + Butanesulfonate [cytoplasm]. Butanesulfonate transport via ABC system (periplasm), encoded by G_OFS28004__46__1 and G_OFS26804__46__1 and (G_OFS28005__46__1 or G_OFS28005__46__1).
- H+ [periplasm] + Butyrate (n-C4:0) [periplasm] <-> H+ [cytoplasm] + Butyrate (n-C4:0) [cytoplasm]. Butyrate transport via proton symport, reversible (periplasm), encoded by G_OFS58143__46__1.
- H+ [periplasm] + Enterochelin [cytoplasm] -> H+ [cytoplasm] + Enterochelin [periplasm]. Enterochelin transport (secretion), encoded by G_OFS51034__46__1.
- L-Carnitine [periplasm] + D-Carnitine [cytoplasm] -> D-Carnitine [periplasm] + L-Carnitine [cytoplasm]. L-carnitine/D-carnitine antiporter (periplasm), encoded by G_OFS39214__46__1.
- H+ [periplasm] + Phenylacetaldehyde [periplasm] <-> H+ [cytoplasm] + Phenylacetaldehyde [cytoplasm]. Phenylacetaldehyde reversible transport via proton symport (periplasm), no gene assigned.
- Isethionic acid [periplasm] + ATP [cytoplasm] + H2O [cytoplasm] -> H+ [cytoplasm] + ADP [cytoplasm] + Phosphate [cytoplasm] + Isethionic acid [cytoplasm]. Isethionate transport via ABC system (periplasm), encoded by (G_OFS28004__46__1 and G_OFS26804__46__1 and (G_OFS28005__46__1 or G_OFS28005__46__1)) or G_OFS69039__46__1.
- Sodium [periplasm] + Myo-Inositol [periplasm] -> Myo-Inositol [cytoplasm] + Sodium [cytoplasm]. Na+/myo-inositol symporter (periplasm), no gene assigned.
- Formaldehyde [periplasm] <-> Formaldehyde [cytoplasm]. Formaldehyde transport via diffusion (periplasm), spontaneous (no gene).
- H+ [periplasm] + L-Lactate [periplasm] <-> H+ [cytoplasm] + L-Lactate [cytoplasm]. L-lactate reversible transport via proton symport (periplasm), no gene assigned.
- 2 H+ [periplasm] + L-Malate [periplasm] -> 2 H+ [cytoplasm] + L-Malate [cytoplasm]. Malate transport via proton symport (2 H) (periplasm), encoded by G_OFS69811__46__1.
- 3 H+ [periplasm] + L-Malate [periplasm] -> 3 H+ [cytoplasm] + L-Malate [cytoplasm]. Malate transport via proton symport (3 H) (periplasm), encoded by G_OFS32765__46__1 or G_OFS48224__46__1 or G_OFS29690__46__1 or G_OFS30532__46__1 or G_OFS47216__46__1.
- NMN [periplasm] -> NMN [cytoplasm]. NMN permease (periplasm), encoded by G_OFS69702__46__1.
- (R)-Pantothenate [periplasm] + Sodium [periplasm] -> (R)-Pantothenate [cytoplasm] + Sodium [cytoplasm]. Pantothenate sodium symporter (periplasm), no gene assigned.
- ATP [cytoplasm] + H2O [cytoplasm] + D-Methionine [periplasm] -> H+ [cytoplasm] + D-Methionine [cytoplasm] + ADP [cytoplasm] + Phosphate [cytoplasm]. D-methionine transport via ABC system (periplasm), encoded by ((G_OFS35661__46__1 or G_OFS65702__46__1 or G_OFS56223__46__1 or G_OFS45263__46__1 or G_OFS41674__46__1 or G_OFS30360__46__1 or G_OFS50646__46__1) and (G_OFS65700__46__1 or G_OFS56225__46__1 or G_OFS56225__46__1)) or G_OFS65701__46__1 or G_OFS56224__46__1 or G_OFS61049__46__1.
- H+ [periplasm] + L-Idonate [periplasm] <-> H+ [cytoplasm] + L-Idonate [cytoplasm]. L-idonate transport via proton symport, reversible (periplasm) (EC 3.6.3), encoded by G_OFS66879__46__1.
- ATP [cytoplasm] + L-Isoleucine [periplasm] + H2O [cytoplasm] -> H+ [cytoplasm] + ADP [cytoplasm] + Phosphate [cytoplasm] + L-Isoleucine [cytoplasm]. L-isoleucine transport via ABC system (periplasm), encoded by (G_OFS31111__46__1 or G_OFS27323__46__1 or G_OFS27323__46__1 or G_OFS34745__46__1 or G_OFS47581__46__1 or G_OFS33941__46__1 or G_OFS51872__46__1) and (G_OFS27322__46__1 or G_OFS34744__46__1 or G_OFS47580__46__1 or G_OFS50674__46__1 or G_OFS33940__46__1 or G_OFS51871__46__1) and (G_OFS27321__46__1 or G_OFS47579__46__1 or G_OFS33939__46__1) and (G_OFS27320__46__1 or G_OFS47578__46__1 or G_OFS33938__46__1) and (G_OFS27319__46__1 or G_OFS64317__46__1).
- ATP [cytoplasm] + L-Proline [periplasm] + H2O [cytoplasm] -> H+ [cytoplasm] + ADP [cytoplasm] + Phosphate [cytoplasm] + L-Proline [cytoplasm]. L-proline transport via ABC system (periplasm), encoded by G_OFS50681__46__1 and G_OFS50680__46__1.
- Putrescine [periplasm] + ATP [cytoplasm] + H2O [cytoplasm] -> H+ [cytoplasm] + ADP [cytoplasm] + Phosphate [cytoplasm] + Putrescine [cytoplasm]. Putrescine transport via ABC system (periplasm) (EC 3.6.3.31), encoded by (G_OFS28356__46__1 and G_OFS28355__46__1 and G_OFS28357__46__1 and G_OFS28354__46__1) or (G_OFS37946__46__1 and (G_OFS37945__46__1 or G_OFS67262__46__1) and G_OFS38492__46__1 and G_OFS38491__46__1).
- Putrescine [periplasm] + Ornithine [cytoplasm] <-> Ornithine [periplasm] + Putrescine [cytoplasm]. Putrescine/ornithine antiporter (periplasm), encoded by G_OFS46519__46__1.
- ATP [cytoplasm] + Ornithine [periplasm] + H2O [cytoplasm] -> H+ [cytoplasm] + ADP [cytoplasm] + Phosphate [cytoplasm] + Ornithine [cytoplasm]. Ornithine transport via ABC system (periplasm) (EC 3.6.3.21), encoded by G_OFS47594__46__1 and G_OFS48561__46__1 and G_OFS48557__46__1.
- ATP [cytoplasm] + L-Carnitine [periplasm] + H2O [cytoplasm] -> H+ [cytoplasm] + ADP [cytoplasm] + Phosphate [cytoplasm] + L-Carnitine [cytoplasm]. L-carnitine transport via ABC system (periplasm), encoded by G_OFS50681__46__1 and G_OFS50680__46__1.
- Crotonobetaine [periplasm] + ATP [cytoplasm] + H2O [cytoplasm] -> H+ [cytoplasm] + Crotonobetaine [cytoplasm] + ADP [cytoplasm] + Phosphate [cytoplasm]. Crotonobetaine transport via ABC system (periplasm), encoded by (G_OFS50679__46__1 or G_OFS31323__46__1) and G_OFS50681__46__1.
- H+ [periplasm] + D-Fructuronate [periplasm] <-> H+ [cytoplasm] + D-Fructuronate [cytoplasm]. D-fructuronate transport via proton symport, reversible (periplasm), encoded by G_OFS66879__46__1.
- H+ [periplasm] + S-Methyl-L-methionine [periplasm] -> H+ [cytoplasm] + S-Methyl-L-methionine [cytoplasm]. S-methylmethionine permease (periplasm), encoded by G_OFS27664__46__1.
- Sodium [periplasm] + Glycolate [periplasm] -> Glycolate [cytoplasm] + Sodium [cytoplasm]. Glycolate transport via sodium symport (periplasm), encoded by G_OFS44694__46__1.
- H+ [periplasm] + Glycolate [periplasm] <-> H+ [cytoplasm] + Glycolate [cytoplasm]. Glycolate transport via proton symport, reversible (periplasm), no gene assigned.
- Glycerol [cytoplasm] <-> Glycerol [periplasm]. Glycerol transport via channel (periplasm), no gene assigned.
- H2O [periplasm] <-> H2O [cytoplasm]. H2O transport via diffusion (periplasm), encoded by G_OFS31080__46__1.
- ATP [cytoplasm] + L-Glutamine [periplasm] + H2O [cytoplasm] -> H+ [cytoplasm] + ADP [cytoplasm] + Phosphate [cytoplasm] + L-Glutamine [cytoplasm]. L-glutamine transport via ABC system (periplasm) (EC 3.6.3.21), encoded by G_OFS34755__46__1 and G_OFS34756__46__1 and G_OFS34754__46__1.
- H+ [periplasm] + L-Glutamate [periplasm] <-> H+ [cytoplasm] + L-Glutamate [cytoplasm]. L-glutamate transport via proton symport, reversible (periplasm), encoded by G_OFS69811__46__1.
- 4-Aminobutanoate [cytoplasm] + L-Glutamate [periplasm] <-> 4-Aminobutanoate [periplasm] + L-Glutamate [cytoplasm]. 4-aminobutyrate/glutamate antiport (periplasm), encoded by G_OFS48552__46__1.
- H+ [periplasm] + 4-Aminobutanoate [periplasm] -> H+ [cytoplasm] + 4-Aminobutanoate [cytoplasm]. 4-aminobutyrate transport in via proton symport (periplasm), encoded by G_OFS50884__46__1.
- L-Histidine [periplasm] + ATP [cytoplasm] + H2O [cytoplasm] -> H+ [cytoplasm] + ADP [cytoplasm] + Phosphate [cytoplasm] + L-Histidine [cytoplasm]. L-histidine transport via ABC system (periplasm) (EC 3.6.3.21), encoded by (G_OFS47594__46__1 and G_OFS48561__46__1) or G_OFS48557__46__1 or G_OFS48558__46__1.
- Sodium [periplasm] + L-Glutamate [periplasm] -> L-Glutamate [cytoplasm] + Sodium [cytoplasm]. Na+/glutamate symport (periplasm), encoded by G_OFS45940__46__1.
- D-Glyceraldehyde [periplasm] <-> D-Glyceraldehyde [cytoplasm]. Glyceraldehyde facilitated diffusion (periplasm), encoded by G_OFS31080__46__1.
- H+ [periplasm] + D-Galacturonate [periplasm] <-> H+ [cytoplasm] + D-Galacturonate [cytoplasm]. D-galacturonate transport via proton symport, reversible (periplasm), encoded by G_OFS49160__46__1 or G_OFS38381__46__1.
- H+ [periplasm] + D-Gluconate [periplasm] <-> H+ [cytoplasm] + D-Gluconate [cytoplasm]. D-gluconate transport via proton symport, reversible (periplasm), encoded by G_OFS66879__46__1.
- Urea [periplasm] <-> Urea [cytoplasm]. Urea transport via facilitate diffusion (periplasm), encoded by G_OFS26809__46__1.
- H+ [periplasm] + Xanthine [periplasm] -> H+ [cytoplasm] + Xanthine [cytoplasm]. Xanthine transport in via proton symport (periplasm), encoded by G_OFS36461__46__1.
- H+ [periplasm] + D-Glucuronate [periplasm] <-> H+ [cytoplasm] + D-Glucuronate [cytoplasm]. D-glucuronate transport via proton symport, reversible (periplasm), encoded by G_OFS29698__46__1.
- H+ [periplasm] + Guanine [periplasm] -> H+ [cytoplasm] + Guanine [cytoplasm]. Guanine transport in via proton symport (periplasm), encoded by G_OFS36461__46__1.
- Hydrogen sulfide [cytoplasm] -> Hydrogen sulfide [periplasm]. H2s transport (periplasm), spontaneous (no gene).
- H+ [periplasm] + L-Homoserine [cytoplasm] -> H+ [cytoplasm] + L-Homoserine [periplasm]. L-homoserineserine efflux via proton symport, encoded by G_OFS30493__46__1 or G_OFS30495__46__1 or G_OFS48624__46__1 or G_OFS37400__46__1 or G_OFS27889__46__1 or G_OFS29376__46__1 or G_OFS62774__46__1 or G_OFS47842__46__1 or G_OFS37627__46__1 or G_OFS30495__46__1 or G_OFS34924__46__1 or G_OFS34924__46__1.
- L-Cysteine [cytoplasm] -> L-Cysteine [periplasm]. L-cysteine export via facilitated transport, encoded by G_OFS50856__46__1 or G_OFS46007__46__1 or G_OFS48624__46__1 or G_OFS37400__46__1 or G_OFS27889__46__1 or G_OFS29376__46__1 or G_OFS62774__46__1 or G_OFS47842__46__1 or G_OFS37627__46__1 or G_OFS30495__46__1 or G_OFS34924__46__1 or G_OFS34924__46__1.
- O-Acetyl-L-serine [cytoplasm] -> O-Acetyl-L-serine [periplasm]. O-Acetyl-L-serine export via facilitated transport, encoded by G_OFS29376__46__1 or G_OFS50856__46__1.
- Phosphatidylglycerol (dihexadec-9-enoyl, n-C16:1) [cytoplasm] + ATP [cytoplasm] + H2O [cytoplasm] -> H+ [cytoplasm] + ADP [cytoplasm] + Phosphate [cytoplasm] + Phosphatidylglycerol (dihexadec-9-enoyl, n-C16:1) [periplasm]. Phosphatidylglycerol transport via ABC system (n-C16:1, periplasm), encoded by G_OFS46472__46__1.
- ATP [cytoplasm] + H2O [cytoplasm] + Phosphatidylglycerophosphate (didodecanoyl, n-C12:0) [cytoplasm] -> H+ [cytoplasm] + ADP [cytoplasm] + Phosphate [cytoplasm] + Phosphatidylglycerophosphate (didodecanoyl, n-C12:0) [periplasm]. Phosphatidylglycerophosphate transport via ABC system (n-C12:0, periplasm), encoded by G_OFS46472__46__1.
- ATP [cytoplasm] + Phosphatidylglycerophosphate (dihexadec-9-enoyl, n-C16:1) [cytoplasm] + H2O [cytoplasm] -> H+ [cytoplasm] + ADP [cytoplasm] + Phosphate [cytoplasm] + Phosphatidylglycerophosphate (dihexadec-9-enoyl, n-C16:1) [periplasm]. Phosphatidylglycerophosphate transport via ABC system (n-C16:1, periplasm), encoded by G_OFS46472__46__1.
- ATP [cytoplasm] + H2O [cytoplasm] + Phosphatidylglycerophosphate (dioctadec-11-enoyl, n-C18:1) [cytoplasm] -> H+ [cytoplasm] + ADP [cytoplasm] + Phosphate [cytoplasm] + Phosphatidylglycerophosphate (dioctadec-11-enoyl, n-C18:1) [periplasm]. Phosphatidylglycerophosphate transport via ABC system (n-C18:1, periplasm), encoded by G_OFS46472__46__1.
- ATP [cytoplasm] + H2O [cytoplasm] + 1,2-didodecanoyl-sn-glycerol 3-phosphate [cytoplasm] -> H+ [cytoplasm] + ADP [cytoplasm] + Phosphate [cytoplasm] + 1,2-didodecanoyl-sn-glycerol 3-phosphate [periplasm]. Phosphatidate transport via ABC system (n-C12:0, periplasm), encoded by G_OFS46472__46__1.
- 1,2-dihexadecanoyl-sn-glycerol 3-phosphate [cytoplasm] + ATP [cytoplasm] + H2O [cytoplasm] -> H+ [cytoplasm] + ADP [cytoplasm] + Phosphate [cytoplasm] + 1,2-dihexadecanoyl-sn-glycerol 3-phosphate [periplasm]. Phosphatidate transport via ABC system (n-C16:0, periplasm), encoded by G_OFS46472__46__1.
- H+ [periplasm] + Hexanoate (n-C6:0) [periplasm] <-> H+ [cytoplasm] + Hexanoate (n-C6:0) [cytoplasm]. Hexanoate transport via proton symport, reversible (periplasm), encoded by G_OFS58143__46__1.
- Sn-Glycero-3-phosphoethanolamine [periplasm] + ATP [cytoplasm] + H2O [cytoplasm] -> H+ [cytoplasm] + ADP [cytoplasm] + Phosphate [cytoplasm] + Sn-Glycero-3-phosphoethanolamine [cytoplasm]. Sn-glycerol-3-phosphoethanolamine transport via ABC system (periplasm), encoded by (G_OFS28999__46__1 or G_OFS64324__46__1) and (G_OFS28998__46__1 or G_OFS64321__46__1) and G_OFS64322__46__1 and G_OFS64323__46__1.
- ATP [cytoplasm] + Sn-Glycero-3-phosphocholine [periplasm] + H2O [cytoplasm] -> H+ [cytoplasm] + Sn-Glycero-3-phosphocholine [cytoplasm] + ADP [cytoplasm] + Phosphate [cytoplasm]. Sn-glycerol-3-phosphocholine transport via ABC system (periplasm), encoded by (G_OFS28999__46__1 or G_OFS64324__46__1) and (G_OFS28998__46__1 or G_OFS64321__46__1) and G_OFS64322__46__1 and G_OFS64323__46__1.
- 1,2-dioctadec-11-enoyl-sn-glycerol 3-phosphate [cytoplasm] + ATP [cytoplasm] + H2O [cytoplasm] -> H+ [cytoplasm] + ADP [cytoplasm] + Phosphate [cytoplasm] + 1,2-dioctadec-11-enoyl-sn-glycerol 3-phosphate [periplasm]. Phosphatidate transport via ABC system (n-C18:1, periplasm), encoded by G_OFS46472__46__1.
- ATP [cytoplasm] + Phosphatidylglycerol (dihexadecanoyl, n-C16:0) [cytoplasm] + H2O [cytoplasm] -> H+ [cytoplasm] + ADP [cytoplasm] + Phosphate [cytoplasm] + Phosphatidylglycerol (dihexadecanoyl, n-C16:0) [periplasm]. Phosphatidylglycerol transport via ABC system (n-C16:0, periplasm), encoded by G_OFS46472__46__1.
- ATP [cytoplasm] + Phosphatidylglycerophosphate (ditetradecanoyl, n-C14:0) [cytoplasm] + H2O [cytoplasm] -> H+ [cytoplasm] + ADP [cytoplasm] + Phosphate [cytoplasm] + Phosphatidylglycerophosphate (ditetradecanoyl, n-C14:0) [periplasm]. Phosphatidylglycerophosphate transport via ABC system (n-C14:0, periplasm), encoded by G_OFS46472__46__1.
- Hydrogen [periplasm] <-> Hydrogen [cytoplasm]. Hydrogen transport diffusion (periplasm), spontaneous (no gene).
- ATP [cytoplasm] + H2O [cytoplasm] + KDO(2)-lipid IV(A) [cytoplasm] -> H+ [cytoplasm] + ADP [cytoplasm] + Phosphate [cytoplasm] + KDO(2)-lipid IV(A) [periplasm]. KDO(2)-lipid IV A transport via ABC system (periplasm), encoded by G_OFS46472__46__1.
- ATP [cytoplasm] + Phosphatidylethanolamine (ditetradec-7-enoyl, n-C14:1) [cytoplasm] + H2O [cytoplasm] -> H+ [cytoplasm] + ADP [cytoplasm] + Phosphate [cytoplasm] + Phosphatidylethanolamine (ditetradec-7-enoyl, n-C14:1) [periplasm]. Phosphatidylethanolamine transport via ABC system (n-C14:1, periplasm), encoded by G_OFS46472__46__1.
- ATP [cytoplasm] + Phosphatidylethanolamine (dihexadecanoyl, n-C16:0) [cytoplasm] + H2O [cytoplasm] -> H+ [cytoplasm] + ADP [cytoplasm] + Phosphate [cytoplasm] + Phosphatidylethanolamine (dihexadecanoyl, n-C16:0) [periplasm]. Phosphatidylethanolamine transport via ABC system (n-C16:0, periplasm), encoded by G_OFS46472__46__1.
- ATP [cytoplasm] + H2O [cytoplasm] + Phosphatidylethanolamine (dihexadec-9enoyl, n-C16:1) [cytoplasm] -> H+ [cytoplasm] + ADP [cytoplasm] + Phosphate [cytoplasm] + Phosphatidylethanolamine (dihexadec-9enoyl, n-C16:1) [periplasm]. Phosphatidylethanolamine transport via ABC system (n-C16:1, periplasm), encoded by G_OFS46472__46__1.
- ATP [cytoplasm] + H2O [cytoplasm] + Phosphatidylglycerol (ditetradecanoyl, n-C14:0) [cytoplasm] -> H+ [cytoplasm] + ADP [cytoplasm] + Phosphate [cytoplasm] + Phosphatidylglycerol (ditetradecanoyl, n-C14:0) [periplasm]. Phosphatidylglycerol transport via ABC system (n-C14:0, periplasm), encoded by G_OFS46472__46__1.
- ATP [cytoplasm] + H2O [cytoplasm] + Phosphatidylglycerol (ditetradec-7-enoyl, n-C14:1) [cytoplasm] -> H+ [cytoplasm] + Phosphatidylglycerol (ditetradec-7-enoyl, n-C14:1) [periplasm] + ADP [cytoplasm] + Phosphate [cytoplasm]. Phosphatidylglycerol transport via ABC system (n-C14:1, periplasm), encoded by G_OFS46472__46__1.
- ATP [cytoplasm] + Phosphatidylglycerol (dioctadecanoyl, n-C18:0) [cytoplasm] + H2O [cytoplasm] -> H+ [cytoplasm] + ADP [cytoplasm] + Phosphate [cytoplasm] + Phosphatidylglycerol (dioctadecanoyl, n-C18:0) [periplasm]. Phosphatidylglycerol transport via ABC system (n-C18:0, periplasm), encoded by G_OFS46472__46__1.
- ATP [cytoplasm] + H2O [cytoplasm] + Phosphatidylglycerol (dioctadec-11-enoyl, n-C18:1) [cytoplasm] -> H+ [cytoplasm] + ADP [cytoplasm] + Phosphate [cytoplasm] + Phosphatidylglycerol (dioctadec-11-enoyl, n-C18:1) [periplasm]. Phosphatidylglycerol transport via ABC system (n-C18:1, periplasm), encoded by G_OFS46472__46__1.
- Phosphatidylglycerophosphate (ditetradec-7-enoyl, n-C14:1) [cytoplasm] + ATP [cytoplasm] + H2O [cytoplasm] -> H+ [cytoplasm] + ADP [cytoplasm] + Phosphate [cytoplasm] + Phosphatidylglycerophosphate (ditetradec-7-enoyl, n-C14:1) [periplasm]. Phosphatidylglycerophosphate transport via ABC system (n-C14:1, periplasm), encoded by G_OFS46472__46__1.
- ATP [cytoplasm] + Phosphatidylglycerophosphate (dihexadecanoyl, n-C16:0) [cytoplasm] + H2O [cytoplasm] -> H+ [cytoplasm] + Phosphatidylglycerophosphate (dihexadecanoyl, n-C16:0) [periplasm] + ADP [cytoplasm] + Phosphate [cytoplasm]. Phosphatidylglycerophosphate transport via ABC system (n-C16:0, periplasm), encoded by G_OFS46472__46__1.
- ATP [cytoplasm] + H2O [cytoplasm] + Phosphatidylglycerophosphate (dioctadecanoyl, n-C18:0) [cytoplasm] -> H+ [cytoplasm] + ADP [cytoplasm] + Phosphate [cytoplasm] + Phosphatidylglycerophosphate (dioctadecanoyl, n-C18:0) [periplasm]. Phosphatidylglycerophosphate transport via ABC system (n-C18:0, periplasm), encoded by G_OFS27561__46__1.
- 1,2-ditetradecanoyl-sn-glycerol 3-phosphate [cytoplasm] + ATP [cytoplasm] + H2O [cytoplasm] -> H+ [cytoplasm] + ADP [cytoplasm] + Phosphate [cytoplasm] + 1,2-ditetradecanoyl-sn-glycerol 3-phosphate [periplasm]. Phosphatidate transport via ABC system (n-C14:0, periplasm), encoded by G_OFS46472__46__1.
- Phosphatidylglycerol (didodecanoyl, n-C12:0) [cytoplasm] + ATP [cytoplasm] + H2O [cytoplasm] -> H+ [cytoplasm] + ADP [cytoplasm] + Phosphate [cytoplasm] + Phosphatidylglycerol (didodecanoyl, n-C12:0) [periplasm]. Phosphatidylglycerol transport via ABC system (n-C12:0, periplasm), encoded by G_OFS46472__46__1.
- ATP [cytoplasm] + H2O [cytoplasm] + Phosphatidylethanolamine (ditetradecanoyl, n-C14:0) [cytoplasm] -> H+ [cytoplasm] + Phosphatidylethanolamine (ditetradecanoyl, n-C14:0) [periplasm] + ADP [cytoplasm] + Phosphate [cytoplasm]. Phosphatidylethanolamine transport via ABC system (n-C14:0, periplasm), encoded by G_OFS46472__46__1.
- 1,2-ditetradec-7-enoyl-sn-glycerol 3-phosphate [cytoplasm] + ATP [cytoplasm] + H2O [cytoplasm] -> H+ [cytoplasm] + ADP [cytoplasm] + Phosphate [cytoplasm] + 1,2-ditetradec-7-enoyl-sn-glycerol 3-phosphate [periplasm]. Phosphatidate transport via ABC system (n-C14:1, periplasm), encoded by G_OFS46472__46__1.
- ATP [cytoplasm] + 1,2-dihexadec-9-enoyl-sn-glycerol 3-phosphate [cytoplasm] + H2O [cytoplasm] -> H+ [cytoplasm] + ADP [cytoplasm] + Phosphate [cytoplasm] + 1,2-dihexadec-9-enoyl-sn-glycerol 3-phosphate [periplasm]. Phosphatidate transport via ABC system (n-C16:1, periplasm), encoded by G_OFS46472__46__1.
- ATP [cytoplasm] + H2O [cytoplasm] + 1,2-dioctadecanoyl-sn-glycerol 3-phosphate [cytoplasm] -> H+ [cytoplasm] + ADP [cytoplasm] + Phosphate [cytoplasm] + 1,2-dioctadecanoyl-sn-glycerol 3-phosphate [periplasm]. Phosphatidate transport via ABC system (n-C18:0, periplasm), encoded by G_OFS46472__46__1.
- ATP [cytoplasm] + Phosphatidylethanolamine (didodecanoyl, n-C12:0) [cytoplasm] + H2O [cytoplasm] -> H+ [cytoplasm] + Phosphatidylethanolamine (didodecanoyl, n-C12:0) [periplasm] + ADP [cytoplasm] + Phosphate [cytoplasm]. Phosphatidylethanolamine transport via ABC system (n-C12:0, periplasm), encoded by G_OFS46472__46__1.
- ATP [cytoplasm] + H2O [cytoplasm] + Phosphatidylethanolamine (dioctadecanoyl, n-C18:0) [cytoplasm] -> H+ [cytoplasm] + ADP [cytoplasm] + Phosphate [cytoplasm] + Phosphatidylethanolamine (dioctadecanoyl, n-C18:0) [periplasm]. Phosphatidylethanolamine transport via ABC system (n-C18:0, periplasm), encoded by G_OFS46472__46__1.
- ATP [cytoplasm] + Phosphatidylethanolamine (dioctadec-11-enoyl, n-C18:1) [cytoplasm] + H2O [cytoplasm] -> H+ [cytoplasm] + ADP [cytoplasm] + Phosphate [cytoplasm] + Phosphatidylethanolamine (dioctadec-11-enoyl, n-C18:1) [periplasm]. Phosphatidylethanolamine transport via ABC system (n-C18:1, periplasm), encoded by G_OFS46472__46__1.
- Fused thiol:disulfide interchange protein (reduced) [cytoplasm] + Periplasmic disulfide isomerase/thiol-disulphide oxidase (oxidized) [periplasm] -> Fused thiol:disulfide interchange protein (oxidized) [cytoplasm] + Periplasmic disulfide isomerase/thiol-disulphide oxidase (reduced) [periplasm]. Thiol:disulfide reductase (DsbG), encoded by G_OFS49119__46__1.
- H+ [periplasm] + 5-Dehydro-D-gluconate [periplasm] <-> H+ [cytoplasm] + 5-Dehydro-D-gluconate [cytoplasm]. 5-Dehydro-D-gluconate transport via proton symport, reversible (periplasm), encoded by G_OFS66879__46__1.
- Sodium [periplasm] + L-Alanine [periplasm] -> L-Alanine [cytoplasm] + Sodium [cytoplasm]. L-alanine transport in via sodium symport (periplasm), no gene assigned.
- 2 H+ [periplasm] + D-Malate [periplasm] -> 2 H+ [cytoplasm] + D-Malate [cytoplasm]. D-Malate transport via proton symport (2 H) (periplasm), encoded by G_OFS69811__46__1.
- H+ [periplasm] + Fructoselysine [periplasm] -> H+ [cytoplasm] + Fructoselysine [cytoplasm]. Fructoselysine transport via proton symport (periplasm), encoded by G_OFS27664__46__1.
- H+ [periplasm] + Psicoselysine [periplasm] -> H+ [cytoplasm] + Psicoselysine [cytoplasm]. Psicoselysine transport via proton symport (periplasm), encoded by G_OFS27664__46__1.
- Methanol [periplasm] <-> Methanol [cytoplasm]. Methanol reversible transport via diffusion (periplasm), spontaneous (no gene).
- Ethanol [periplasm] <-> Ethanol [cytoplasm]. Ethanol reversible transport via diffusion (periplasm), spontaneous (no gene).
- Dimethyl sulfoxide [periplasm] <-> Dimethyl sulfoxide [cytoplasm]. Dimethyl sulfoxide transport via diffusion (periplasm), spontaneous (no gene).
- Pyridoxal [periplasm] -> Pyridoxal [cytoplasm]. Pyridoxal import, no gene assigned.
- Sodium [periplasm] + 2,3-Dioxo-L-gulonate [periplasm] -> 2,3-Dioxo-L-gulonate [cytoplasm] + Sodium [cytoplasm]. Na+/ 2,3-Dioxo-L-gulonate symport (periplasm), encoded by G_OFS39237__46__1 and G_OFS39236__46__1.
- L-Tryptophan [cytoplasm] -> L-Tryptophan [periplasm]. L-tryptophan transport out (periplasm), encoded by G_OFS41031__46__1.
- L-Tyrosine [cytoplasm] -> L-Tyrosine [periplasm]. L-tyrosine transport out (periplasm), encoded by G_OFS41031__46__1.
- L-Phenylalanine [cytoplasm] -> L-Phenylalanine [periplasm]. L-phenylalanine transport out (periplasm), encoded by G_OFS41031__46__1.
- Quinate [periplasm] <-> Quinate [cytoplasm]. Quinate transport (periplasm), no gene assigned.
- L Cystine [cytoplasm] -> L Cystine [periplasm]. Cystine efflux transport, encoded by G_OFS58413__46__1.
- H+ [periplasm] + 4-Hydroxybenzoate [cytoplasm] -> H+ [cytoplasm] + 4-Hydroxybenzoate [periplasm]. 4-hydroxybenzoate transport out via antiporter, encoded by G_OFS47211__46__1.
- H+ [periplasm] + L-Isoleucine [periplasm] -> H+ [cytoplasm] + L-Isoleucine [cytoplasm]. L-isoleucine reversible transport via proton symport (periplasm), no gene assigned.
- H+ [periplasm] + 1-O-methyl-Beta-D-glucuronate [periplasm] -> 1-O-methyl-Beta-D-glucuronate [cytoplasm] + H+ [cytoplasm]. 1-O-methyl-Beta-D-glucuronate transport via proton symport (periplasm), no gene assigned.
- Cu+ [cytoplasm] -> Cu+ [periplasm]. Copper transport out via permease (no H+), encoded by G_OFS45142__46__1 or G_OFS37904__46__1 or G_OFS66887__46__1 or G_OFS37904__46__1 or G_OFS30173__46__1 or G_OFS49593__46__1 or G_OFS49593__46__1.
- H+ [periplasm] + Urate [periplasm] -> H+ [cytoplasm] + Urate [cytoplasm]. Uric acid transporter, encoded by G_OFS37212__46__1 or G_OFS36461__46__1.

Subsystem: Transport, Inner Membrane